Path2Models BMID000000140252: Glycine, serine and threonine metabolism
Organism: Syntrophobacter fumaroxidans (strain DSM 10017 / MPOB)
29 reactions and 51 genes.
The model assigns no subsystems; reactions are grouped by the KEGG pathway of their KEGG reaction, so a group may be only a fragment of its pathway. Arrows are two-way because the pipeline did not curate directions.

reaction | equation | compartment | EC | gene rule | PMID
MNXR861_i: ATP:L-aspartate 4-phosphotransferase | ATP + L-aspartate(1-) <-> 4-phosphonato-L-aspartic acid(2-) + ADP | intracellular | 2.7.2.4 | Sfum_2173 or MetaCyc_GH6P_283_MONOMER or MetaCyc_GH6P_2211_MONOMER | -
MNXR832_i: L-Aspartate-4-semialdehyde:NADP+ oxidoreductase (phosphorylating) | H(+) + 4-phosphonato-L-aspartic acid(2-) + NADPH <-> L-aspartate 4-semialdehyde + NADP(+) + phosphate | intracellular | 1.2.1.11 | Sfum_2990 or Sfum_3032 or MetaCyc_GH6P_3085_MONOMER or MetaCyc_GH6P_3043_MONOMER | -
MNXR3044_i: L-Homoserine:NAD+ oxidoreductase | H(+) + NADH(2-) + L-aspartate 4-semialdehyde <-> L-homoserine zwitterion + NAD(+) | intracellular | 1.1.1.3 | Sfum_1218 | -
MNXR3045_i: L-homoserine:NADP+ oxidoreductase | H(+) + L-aspartate 4-semialdehyde + NADPH <-> L-homoserine zwitterion + NADP(+) | intracellular | 1.1.1.3 | Sfum_1218 or MetaCyc_GH6P_1245_MONOMER | -
MNXR3047_i: ATP:L-homoserine O-phosphotransferase | H(+) + O-phosphonato-L-homoserine(2-) + ADP <-> ATP + L-homoserine zwitterion | intracellular | 2.7.1.39 | - | -
MNXR3016_i: D-Glycerate:NADP+ 2-oxidoreductase | H(+) + 3-hydroxypyruvate + NADPH <-> D-glycerate + NADP(+) | intracellular | 1.1.1.79, 1.1.1.81, 1.1.1.92 | Sfum_3915 or Sfum_3914 | -
MNXR2769_i: D-Glycerate:NAD+ 2-oxidoreductase | H(+) + NADH(2-) + 3-hydroxypyruvate <-> D-glycerate + NAD(+) | intracellular | 1.1.1.26, 1.1.1.29, 1.1.1.79, 1.1.1.81 | Sfum_3915 or Sfum_3914 | -
MNXR4184_i: 3-Phospho-D-glycerate:NAD+ 2-oxidoreductase | H(+) + NADH(2-) + 3-phospho-hydroxypyruvate <-> 3-phospho-D-glycerate + NAD(+) | intracellular | 1.1.1.95 | Sfum_3136 or Sfum_3649 or MetaCyc_GH6P_3153_MONOMER or MetaCyc_GH6P_3705_MONOMER | -
MNXR4195_i: 2-Phospho-D-glycerate 2,3-phosphomutase | 3-phospho-D-glycerate <-> 2-phospho-D-glycerate | intracellular | 5.4.2.1, 5.4.2.4 | Sfum_0238 or Sfum_1217 or Sfum_1317 or Sfum_1477 or Sfum_2410 or MetaCyc_GH6P_244_MONOMER or MetaCyc_GH6P_1507_MONOMER or MetaCyc_GH6P_1244_MONOMER or MetaCyc_GH6P_2449_MONOMER | -
MNXR2572_i: dihydrolipoylprotein:NAD+ oxidoreductase | H(+) + NADH(2-) + lipoylprotein <-> dihydrolipoylprotein + NAD(+) | intracellular | 1.8.1.4 | Sfum_2645 or Sfum_3549 | -
MNXR55550_i: S-aminomethyldihydrolipoylprotein:(6S)-tetrahydrofolate aminomethyltransferase (ammonia-forming) | NH4(+) + dihydrolipoylprotein + (6R)-5,10-methylenetetrahydrofolate <-> (6S)-5,6,7,8-tetrahydrofolate + S(8)-aminomethyldihydrolipoylprotein | intracellular | 2.1.2.10 | Sfum_1377 | -
MNXR2619_i: 5,10-Methylenetetrahydrofolate:glycine hydroxymethyltransferase | (6R)-5,10-methylenetetrahydrofolate + H2O + glycine <-> L-serine + (6S)-5,6,7,8-tetrahydrofolate | intracellular | 2.1.2.1 | Sfum_1377 or MetaCyc_GH6P_1406_MONOMER | -
MNXR4812_i: L-serine ammonia-lyase | NH4(+) + pyruvate <-> L-serine | intracellular | 4.2.1.13, 4.3.1.15, 4.3.1.17, 4.3.1.19 | Sfum_0736 | -
MNXR58187_i: CDP-diacylglycerol:L-serine 3-phosphatidyltransferase | H(+) + CMP + 3-sn-phosphatidyl-L-serine <-> a CDP-diacylglycerol + L-serine | intracellular | 2.7.8.8 | Sfum_2986 or Sfum_3028 or MetaCyc_GH6P_3081_MONOMER or MetaCyc_GH6P_3039_MONOMER | -
MNXR5139_i: L-serine hydro-lyase [adding 1-C-(indol-3-yl)glycerol 3-phosphate; L-tryptophan and glyceraldehyde-3-phosphate-forming] | H2O + D-glyceraldehyde 3-phosphate + L-tryptophan zwitterion <-> L-serine + (1S,2R)-1-C-(indol-3-yl)glycerol 3-phosphate(2-) | intracellular | 4.2.1.20 | Sfum_1770 or Sfum_1771 or Sfum_2404 or MetaCyc_GH6P_1805_MONOMER or MetaCyc_GH6P_1806_MONOMER or MetaCyc_GH6P_2443_MONOMER | -
MNXR5465_i: L-Serine:glyoxylate aminotransferase | L-serine + glyoxylate <-> glycine + 3-hydroxypyruvate | intracellular | 2.6.1.45 | Sfum_1377 | -
MNXR5056_i: L-Allothreonine acetaldehyde-lyase | glycine + acetaldehyde <-> L-allothreonine zwitterion | intracellular | 4.1.2.48, 4.1.2.49, 4.1.2.5 | Sfum_0699 | -
MNXR5055_i: L-threonine acetaldehyde-lyase (glycine-forming) | glycine + acetaldehyde <-> L-threonine zwitterion | intracellular | 4.1.2.48, 4.1.2.5 | Sfum_0699 or MetaCyc_GH6P_716_MONOMER | -
MNXR5058_i: L-threonine ammonia-lyase (2-oxobutanoate-forming) | NH4(+) + 2-oxobutanoate <-> L-threonine zwitterion | intracellular | 4.3.1.19 | Sfum_0736 or MetaCyc_GH6P_753_MONOMER | -
MNXR5064_i: O-phospho-L-homoserine phosphate-lyase (adding water;L-threonine-forming) | O-phosphonato-L-homoserine(2-) + H2O <-> L-threonine zwitterion + phosphate | intracellular | 4.2.3.1, 4.2.99.2 | Sfum_1930 or MetaCyc_GH6P_1966_MONOMER | -
MNXR5057_i: L-threonine:NAD+ oxidoreductase | 2 H(+) + NADH(2-) + L-2-amino-3-oxobutanoate <-> L-threonine zwitterion + NAD(+) | intracellular | 1.1.1.103 | MetaCyc_GH6P_2504_MONOMER | -
MNXR2743_i: Acetyl-CoA:glycine C-acetyltransferase | H(+) + CoA + L-2-amino-3-oxobutanoate <-> acetyl-CoA(4-) + glycine | intracellular | 2.3.1.29, 2.3.1.37 | Sfum_2235 or MetaCyc_GH6P_2273_MONOMER | -
MNXR4772_i: sarcosine:oxygen oxidoreductase (demethylating) | H2O + sarcosine + dioxygen <-> hydrogen peroxide + glycine + formaldehyde | intracellular | 1.5.3.1 | - | -
MNXR4486_i: O-phospho-L-serine phosphohydrolase | H2O + O-phospho-L-serine <-> L-serine + phosphate | intracellular | 3.1.3.2, 3.1.3.26, 3.1.3.3, 3.1.3.8 | - | -
MNXR1363_i: L-serine hydro-lyase (adding homocysteine; L-cystathionine-forming) | H2O + L-cystathionine dizwitterion <-> homocysteine zwitterion + L-serine | intracellular | 4.2.1.22 | MetaCyc_GH6P_486_MONOMER or MetaCyc_GH6P_2729_MONOMER | -
MNXR32268_i: 3-Phosphoserine:2-oxoglutarate aminotransferase | 2-oxoglutarate + O-phospho-L-serine <-> 3-phospho-hydroxypyruvate + L-glutamate | intracellular | 2.6.1.52 | Sfum_2083 or MetaCyc_GH6P_2121_MONOMER | -
MNXR7024_i: Creatine amidinohydrolase | H2O + creatine zwitterion <-> urea + sarcosine | intracellular | 3.5.3.3 | - | -
MNXR1358_i: L-cystathionine cysteine-lyase (deaminating; 2-oxobutanoate-forming) | H2O + L-cystathionine dizwitterion <-> NH4(+) + 2-oxobutanoate + L-cysteine zwitterion | intracellular | 4.4.1.1 | MetaCyc_GH6P_2729_MONOMER | -
MNXR314_i: aminoacetone:oxygen oxidoreductase(deaminating) | NH4(+) + hydrogen peroxide + methylglyoxal <-> ammonioacetone + H2O + dioxygen | intracellular | 1.4.3.21, 1.4.3.4 | - | -

Genes: Sfum_0238, Sfum_1217, Sfum_1317, Sfum_1477, Sfum_2410, MetaCyc_GH6P_244_MONOMER, MetaCyc_GH6P_1507_MONOMER, MetaCyc_GH6P_1244_MONOMER, MetaCyc_GH6P_2449_MONOMER, Sfum_3136, Sfum_3649, MetaCyc_GH6P_3153_MONOMER, MetaCyc_GH6P_3705_MONOMER, Sfum_0699, Sfum_2173, MetaCyc_GH6P_283_MONOMER, MetaCyc_GH6P_2211_MONOMER, Sfum_2083, MetaCyc_GH6P_2121_MONOMER, Sfum_1377, MetaCyc_GH6P_1406_MONOMER, Sfum_0736, MetaCyc_GH6P_753_MONOMER, MetaCyc_GH6P_716_MONOMER, Sfum_1930, MetaCyc_GH6P_1966_MONOMER, Sfum_2235, MetaCyc_GH6P_2273_MONOMER, Sfum_2990, Sfum_3032, MetaCyc_GH6P_3085_MONOMER, MetaCyc_GH6P_3043_MONOMER, Sfum_1218, MetaCyc_GH6P_1245_MONOMER, Sfum_3915, Sfum_3914, Sfum_2645, Sfum_3549, Sfum_2986, Sfum_3028, MetaCyc_GH6P_3081_MONOMER, MetaCyc_GH6P_3039_MONOMER, Sfum_1770, Sfum_1771, Sfum_2404, MetaCyc_GH6P_1805_MONOMER, MetaCyc_GH6P_1806_MONOMER, MetaCyc_GH6P_2443_MONOMER, MetaCyc_GH6P_486_MONOMER, MetaCyc_GH6P_2729_MONOMER, MetaCyc_GH6P_2504_MONOMER